One subsystem of AGORA2 Parabacteroides merdae CL03T12C32, a genome-scale metabolic model of Parabacteroides merdae CL03T12C32, version 2.01: 4 reactions and 6 genes.
Reactions are grouped by the subsystem they have in other AGORA2 strains.

- D-arabino-6-Phospho-hex-3-ulose <-> D-Fructose 6-phosphate in the cytoplasm. 6-phospho-3-hexuloisomerase (EC 5.3.1.27), encoded by WP_005646449.1 or DY317_RS14200 or WP_005647190.1 or HMPREF1060_RS16110.
- alpha,beta-Dihydroxyethyl-ThDP + formaldehyde <-> glycerone + H+ + Thiamine diphosphate in the cytoplasm. alpha,beta-Dihydroxyethyl-TPP:formaldehyde glycolaldehydetransferase, encoded by WP_005645941.1.
- formaldehyde + D-xylulose 5-phosphate(2-) <-> glycerone + Glyceraldehyde 3-phosphate in the cytoplasm. D-Xylulose-5-phosphate:formaldehyde glycolaldehydetransferase, encoded by WP_005645941.1.
- 5,10-Methylenetetrahydromethanopterin + NADP+ <-> 5,10-Methenyl-5,6,7,8-tetrahydromethanopterin + NADPH in the cytoplasm. 5,10-Methylenetetrahydromethanopterin: NADP+ Oxidoreductase, encoded by pruA.

Genes: WP_005646449.1, DY317_RS14200, WP_005647190.1, HMPREF1060_RS16110, WP_005645941.1, pruA

Subsystem: Methane metabolism